# Naphthalene degradation - Bradyrhizobium sp. Ash2021
KEGG pathway braa00626
Organism: Bradyrhizobium sp. Ash2021 (Prokaryotes > Bacteria > Alphaproteobacteria > Bradyrhizobium)
Derived from the reference map by orthology, which does not show that the pathway is active here.
Only part of this genome's gene assignments is listed here.
Class: Metabolism > Xenobiotics biodegradation and metabolism

Reactions:
* 1-Hydroxymethylnaphthalene => 1-Naphthaldehyde. 1-Hydroxymethylnaphthalene + NAD+ <=> 1-Naphthaldehyde + NADH + H+ (R06917, EC 1.1.1.1). Catalysed by S-(hydroxymethyl)glutathione dehydrogenase / alcohol dehydrogenase: NL528_17415, NL528_41415; alcohol dehydrogenase, propanol-preferring: NL528_15310, NL528_17745, NL528_20150, NL528_36355, NL528_36715.
* (2-Naphthyl)methanol => 2-Naphthaldehyde. (2-Naphthyl)methanol + NAD+ <=> 2-Naphthaldehyde + NADH + H+ (R06927, EC 1.1.1.1). Catalysed by S-(hydroxymethyl)glutathione dehydrogenase / alcohol dehydrogenase: NL528_17415, NL528_41415; alcohol dehydrogenase, propanol-preferring: NL528_15310, NL528_17745, NL528_20150, NL528_36355, NL528_36715.
